Glycerophospholipid metabolism in Gluconobacter oxydans (strain 621H)
Subsystem of Path2Models BMID000000140867, a genome-scale metabolic model of Gluconobacter oxydans (strain 621H). It holds 25 reactions and 28 genes.
The model assigns no subsystems; reactions are grouped by the KEGG pathway of their KEGG reaction, so a group may be only a fragment of its pathway. Arrows are two-way because the pipeline did not curate directions.

reaction | equation | compartment | EC | gene rule | PMID
MNXR58187_i: CDP-diacylglycerol:L-serine 3-phosphatidyltransferase | H(+) + CMP + 3-sn-phosphatidyl-L-serine <-> a CDP-diacylglycerol + L-serine | intracellular | 2.7.8.8 | GOX0283 or MetaCyc_GHB3_283_MONOMER | -
MNXR5890_i: CTP:phosphatidate cytidyltransferase | H(+) + diphosphate(3-) + a CDP-diacylglycerol <-> H(+) + a 1,2-diacylglycerol-3-phosphate + CTP(3-) | intracellular | 2.7.7.41 | GOX1815 or MetaCyc_GHB3_1813_MONOMER | -
MNXR7806_i: acyl-CoA:1-acyl-sn-glycerol-3-phosphate 2-O-acyltransferase | a 1,2-diacylglycerol-3-phosphate + CoA <-> 1-acyl-sn-glycerol 3-phosphate + acyl-CoA | intracellular | 2.3.1.51 | GOX0276 or GOX2010 or MetaCyc_GHB3_276_MONOMER or MetaCyc_GHB3_2008_MONOMER | -
MNXR6027_i: acyl-CoA:sn-glycerol-3-phosphate 1-O-acyltransferase | CoA + 1-acyl-sn-glycerol 3-phosphate <-> acyl-CoA + sn-glycerol 3-phosphate(2-) | intracellular | 2.3.1.15 | GOX0116 or GOX1265 or MetaCyc_GHB3_116_MONOMER | -
MNXR59313_i: Phosphatidylglycerol cholinephosphohydrolase | H2O + sn-glycerol 3-phosphate(2-) <-> H(+) + 1,2-diacyl-sn-glycerol + sn-glycerol 3-phosphate(2-) | intracellular | 3.1.4.3 | GOX2176 | -
MNXR26277_i: Phosphatidylcholine cholinephosphohydrolase | H(+) + choline phosphate + 1,2-diacyl-sn-glycerol <-> a 1,2-diacyl-sn-glycero-3-phosphocholine + H2O | intracellular | 3.1.4.3 | GOX2176 or MetaCyc_GHB3_2174_MONOMER | -
MNXR35594_i: S-Adenosyl-L-methionine:phosphatidyl-N-dimethylethanolamine N-methyltransferase | H(+) + a 1,2-diacyl-sn-glycero-3-phosphocholine + S-adenosyl-L-homocysteine <-> S-adenosyl-L-methionine + phosphatidyl-N,N-dimethylethanolamine | intracellular | 2.1.1.16, 2.1.1.71 | GOX1862 or MetaCyc_GHB3_1860_MONOMER | -
MNXR48573_i: S-Adenosyl-L-methionine:phosphatidyl-N-methylethanolamine N-methyltransferase | H(+) + S-adenosyl-L-homocysteine + phosphatidyl-N,N-dimethylethanolamine <-> S-adenosyl-L-methionine + phosphatidyl-N-methylethanolamine | intracellular | 2.1.1.16, 2.1.1.71 | GOX1862 or MetaCyc_GHB3_1860_MONOMER | -
MNXR56801_i: S-Adenosyl-L-methionine:phosphatidylethanolamine N-methyltransferase | H(+) + S-adenosyl-L-homocysteine + phosphatidyl-N-methylethanolamine <-> S-adenosyl-L-methionine + sn-glycero-3-phosphoethanolamine zwitterion | intracellular | 2.1.1.17 | GOX1862 or MetaCyc_GHB3_1860_MONOMER | -
MNXR2803_i: sn-Glycero-3-phosphoethanolamine glycerophosphohydrolase | H2O + sn-glycero-3-phosphoethanolamine zwitterion <-> H(+) + ethanolamine + sn-glycerol 3-phosphate(2-) | intracellular | 3.1.4.2, 3.1.4.46 | GOX1714 | -
MNXR57369_i: L-1-phosphatidylethanolamine:L-serine phosphatidyltransferase | ethanolamine + 3-sn-phosphatidyl-L-serine <-> sn-glycero-3-phosphoethanolamine zwitterion + L-serine | intracellular | 2.7.8.29 | GOX0282 | -
MNXR56065_i: Phosphatidylethanolamine ethanolaminephosphohydrolase | H2O + sn-glycero-3-phosphoethanolamine zwitterion <-> phosphoethanolamine + 1,2-diacyl-sn-glycerol | intracellular | 3.1.4.3 | GOX2176 | -
MNXR56304_i: Phsophatidyl-L-serine carboxy-lyase | H(+) + 3-sn-phosphatidyl-L-serine <-> CO(2) + sn-glycero-3-phosphoethanolamine zwitterion | intracellular | 4.1.1.65 | GOX0282 or MetaCyc_GHB3_282_MONOMER | -
MNXR2438_i: sn-Glycerol-3-phosphate:NAD+ 2-oxidoreductase | H(+) + NADH(2-) + glycerone phosphate <-> sn-glycerol 3-phosphate(2-) + NAD(+) | intracellular | 1.1.1.261, 1.1.1.8, 1.1.1.94 | GOX1880 | -
MNXR2439_i: sn-Glycerol-3-phosphate:NADP+ 2-oxidoreductase | H(+) + NADPH + glycerone phosphate <-> NADP(+) + sn-glycerol 3-phosphate(2-) | intracellular | 1.1.1.261, 1.1.1.94 | GOX1880 or MetaCyc_GHB3_1878_MONOMER | -
MNXR55514_i: sn-Glycerol-3-phosphate:(acceptor) 2-oxidoreductase | H(+) + sn-glycerol 3-phosphate(2-) + FAD <-> H(+) + FADH2 + glycerone phosphate | intracellular | 1.1.5.3, 1.1.99.5 | GOX2088 or GOX2215 | -
MNXR2802_i: sn-Glycero-3-phosphocholine glycerophosphohydrolase | H2O + L-alpha-glycerophosphocholine <-> H(+) + sn-glycerol 3-phosphate(2-) + choline | intracellular | 3.1.4.2, 3.1.4.46 | GOX1714 | -
MNXR25497_i: Phosphatidylcholine phosphatidohydrolase | H(+) + a 1,2-diacylglycerol-3-phosphate + choline <-> a 1,2-diacyl-sn-glycero-3-phosphocholine + H2O | intracellular | 3.1.4.4 | - | -
MNXR56256_i: Phosphatidylcholine 1-acylhydrolase | H(+) + 2-acylglycerophosphocholine + fatty acid anion <-> H(+) + a 1,2-diacyl-sn-glycero-3-phosphocholine + H2O | intracellular | 3.1.1.32 | - | -
MNXR59236_i: Phosphatidylcholine 2-acylhydrolase | H(+) + fatty acid anion + 1-acylglycerophosphocholine <-> H(+) + a 1,2-diacyl-sn-glycero-3-phosphocholine + H2O | intracellular | 3.1.1.4 | - | -
MNXR1099_i: CDP-diacylglycerol:sn-glycerol-3-phosphate 3-phosphatidyltransferase | H(+) + CMP + 3-(3-sn-phosphatidyl)-sn-glycerol 1-phosphate <-> a CDP-diacylglycerol + sn-glycerol 3-phosphate(2-) | intracellular | 2.7.8.5 | GOX2274 or MetaCyc_GHB3_2272_MONOMER | -
MNXR6664_i: CDP-diacylglycerol phosphatidylhydrolase | H2O + a CDP-diacylglycerol <-> 2 H(+) + a 1,2-diacylglycerol-3-phosphate + CMP | intracellular | 3.6.1.26 | GOX1938 or MetaCyc_GHB3_1936_MONOMER | -
MNXR59314_i: CDP-diacylglycerol:phosphatidylglycerol 3-phosphatidyltransferase | H(+) + CMP + a cardiolipin <-> a CDP-diacylglycerol + sn-glycerol 3-phosphate(2-) | intracellular | 2.7.8.-, 2.7.8.5 | GOX0071 or MetaCyc_GHB3_71_MONOMER | -
MNXR56282_i: R07390 | alditol + a cardiolipin <-> 2 sn-glycerol 3-phosphate(2-) | intracellular | 2.7.8.- | GOX0071 or MetaCyc_GHB3_71_MONOMER | -
MNXR56093_i: Phosphatidylglycerophosphate phosphohydrolase | H2O + 3-(3-sn-phosphatidyl)-sn-glycerol 1-phosphate <-> sn-glycerol 3-phosphate(2-) + phosphate | intracellular | 3.1.3.27 | - | -

Genes: GOX0283, MetaCyc_GHB3_283_MONOMER, GOX0276, GOX2010, MetaCyc_GHB3_276_MONOMER, MetaCyc_GHB3_2008_MONOMER, GOX0116, GOX1265, MetaCyc_GHB3_116_MONOMER, GOX2176, MetaCyc_GHB3_2174_MONOMER, GOX1714, GOX1880, MetaCyc_GHB3_1878_MONOMER, GOX2088, GOX2215, GOX1815, MetaCyc_GHB3_1813_MONOMER, GOX0282, MetaCyc_GHB3_282_MONOMER, GOX1862, MetaCyc_GHB3_1860_MONOMER, GOX1938, MetaCyc_GHB3_1936_MONOMER, GOX2274, MetaCyc_GHB3_2272_MONOMER, GOX0071, MetaCyc_GHB3_71_MONOMER